L-glutamate degradation II in an organism or community that the file does not name
Subsystem of Leptolyngbya_sp.O-77 (paromita98/RECONSTRUCTION-OF-GENOME-SCALE-METABOLIC-MODEL), a genome-scale metabolic model of an organism or community that the file does not name. It holds 8 reactions and 5 genes.

- 2-Oxoglutarate + L-Aspartate <-> L-Glutamate + Oxaloacetate in the cytosol. L-Aspartate:2-oxoglutarate aminotransferase (EC 2.6.1.1), encoded by NZ_AP017367_1_1030362_1029211. KEGG R00355; MetaNetX MNXR96079.
- 2-Oxoglutarate + L-Phenylalanine <-> L-Glutamate + Phenylpyruvate in the cytosol. L-Phenylalanine:2-oxoglutarate aminotransferase (EC 2.6.1.1, 2.6.1.57, 2.6.1.27), encoded by NZ_AP017367_1_1030362_1029211 or NZ_AP017367_1_4654066_4652891 or NZ_AP017367_1_504158_505339. MetaNetX MNXR102631.
- 2-Oxoglutarate + L-Tyrosine <-> L-Glutamate + p-hydroxyphenylpyruvate in the cytosol. L-Tyrosine:2-oxoglutarate aminotransferase (EC 2.6.1.1), encoded by NZ_AP017367_1_1030362_1029211 or NZ_AP017367_1_4654066_4652891 or NZ_AP017367_1_504158_505339. KEGG R00734; MetaNetX MNXR105000.
- 2-Oxoglutarate + L-Cysteine <-> L-Glutamate + Mercaptopyruvate in the cytosol. L-Cysteine:2-oxoglutarate aminotransferase (EC 2.6.1.1), encoded by NZ_AP017367_1_1030362_1029211 or NZ_AP017367_1_2435402_2436535. KEGG R00895, R00896; MetaNetX MNXR96990.
- 2-Oxoglutarate + L-Cysteate <-> L-Glutamate + 3-Sulfopyruvate in the cytosol. L-Cysteate:2-oxoglutarate aminotransferase (EC 2.6.1.1), encoded by NZ_AP017367_1_1030362_1029211. KEGG R02433; MetaNetX MNXR95161.
- 2-Oxoglutarate + 3-Sulfinoalanine <-> L-Glutamate + 3-Sulfinopyruvate in the cytosol. 3-Sulfino-L-alanine:2-oxoglutarate aminotransferase (EC 2.6.1.1), encoded by NZ_AP017367_1_1030362_1029211. KEGG R02619; MetaNetX MNXR107620.
- 2-Oxoglutarate + (2S,4R)-2-amino-4-hydroxypentanedioate <-> L-Glutamate + (2R)-2-hydroxy-4-oxopentanedioate in the cytosol. L-erythro-4-Hydroxyglutamate:2-oxoglutarate aminotransferase (EC 2.6.1.1), encoded by NZ_AP017367_1_1030362_1029211.
- L-Aspartate -> NH3 + Fumarate in the cytosol. L-Aspartate ammonia-lyase (EC 4.3.1.1), encoded by NZ_AP017367_1_2391828_2390440. KEGG R00490; MetaNetX MNXR96099.

Genes: NZ_AP017367_1_1030362_1029211, NZ_AP017367_1_2391828_2390440, NZ_AP017367_1_4654066_4652891, NZ_AP017367_1_504158_505339, NZ_AP017367_1_2435402_2436535